Fatty Acid Degradation in [Bacteroides] sp. CAG:545 (metagenomic species pangenome msp_0327)
Subsystem of Gut microbiome atlas model msp_0327, a genome-scale metabolic model of [Bacteroides] sp. CAG:545 (metagenomic species pangenome msp_0327). It holds 3 reactions.
The model file names no subsystems; reactions are grouped by the subsystem or pathway that their identifiers have in BiGG, VMH, KEGG or MetaCyc, so a group may be only a fragment of its pathway.

1. Acetyl-CoA:acetyl-CoA C-acetyltransferase, EC 2.3.1.16, 2.3.1.9
   CoA + Acetoacetyl-CoA => 2 Acetyl-CoA  (cytosol)

2. primary_alcohol:NAD+ oxidoreductase, EC 1.1.1.1, 1.1.1.71
   NADH + H+ + RCHO => NAD + 1-Alcohol  (cytosol)

3. Rubredoxin:NAD+ oxidoreductase, EC 1.18.1.1, 1.18.1.4
   NAD + Reduced rubredoxin <=> NADH + H+ + Oxidized rubredoxin  (cytosol)